One subsystem of Gut microbiome atlas model msp_0276, a genome-scale metabolic model of Flavonifractor sp. An10 (metagenomic species pangenome msp_0276): 15 reactions.
The model file names no subsystems; reactions are grouped by the subsystem or pathway that their identifiers have in BiGG, VMH, KEGG or MetaCyc, so a group may be only a fragment of its pathway.

1. L-Serine hydro-lyase (adding indoleglycerol-phosphate), EC 4.2.1.20
   L-Serine + indol => H2O + L-Tryptophan  (cytosol)

2. L-Arogenate hydro-lyase (decarboxylating), EC 4.2.1.51, 4.2.1.91
   H+ + Pretyrosine => H2O + CO2 + L-Phenylalanine  (cytosol)

3. Phosphoenolpyruvate:D-erythrose-4-phosphate, EC 2.5.1.54, 4.1.2.15
   H2O + Phosphoenolpyruvate + D-Erythrose4-phosphate => Phosphate + H+ + DAHP  (cytosol)

4. 2-Dehydro-3-deoxy-D-arabino-heptonate 7-phosphate phosphate-lyase, EC 4.2.3.4, 4.6.1.3
   DAHP => Phosphate + H+ + 5-Dehydroquinate  (cytosol)

5. 3-Dehydroquinate hydro-lyase, EC 4.2.1.10
   5-Dehydroquinate => H2O + 3-Dehydroshikimate  (cytosol)

6. Shikimate:NADP+ 5-oxidoreductase, EC 1.1.1.25, 1.1.1.282
   NADP + Shikimate <=> NADPH + H+ + 3-Dehydroshikimate  (cytosol)

7. (1S,2R)-1-C-(indol-3-yl)glycerol 3-phosphate, EC 4.1.2.8, 4.2.1.20
   Glyceraldehyde3-phosphate + indol => Indoleglycerol phosphate  (cytosol)

8. ATP:shikimate 3-phosphotransferase, EC 2.7.1.71
   ATP + Shikimate => ADP + 3-phosphoshikimate  (cytosol)

9. Phosphoenolpyruvate:3-phosphoshikimate, EC 2.5.1.19
   Phosphoenolpyruvate + 3-phosphoshikimate <=> Phosphate + H+ + 5-O--1-Carboxyvinyl-3-phosphoshikimate  (cytosol)

10. 5-O-(1-Carboxyvinyl)-3-phosphoshikimate phosphate-lyase, EC 4.2.3.5
   5-O--1-Carboxyvinyl-3-phosphoshikimate => Phosphate + H+ + Chorismate  (cytosol)

11. Chorismate pyruvate-lyase (amino-accepting), EC 4.1.3.27
   NH3 + Chorismate => H2O + Pyruvate + H+ + Anthranilate  (cytosol)

12. Chorismate pyruvate-lyase (amino-accepting), EC 4.1.3.27
   L-Glutamine + Chorismate => Pyruvate + L-Glutamate + H+ + Anthranilate  (cytosol)

13. Chorismate pyruvatemutase, EC 5.4.99.5
   Chorismate => Prephenate  (cytosol)

14. Prephenate hydro-lyase (decarboxylating), EC 4.2.1.51, 4.2.1.91
   H+ + Prephenate => H2O + CO2 + Phenylpyruvate  (cytosol)

15. Prephenate:NAD+ oxidoreductase(decarboxylating), EC 1.3.1.12, 1.3.1.43, 1.3.1.52
   NAD + Prephenate => NADH + CO2 + p-hydroxyphenylpyruvate  (cytosol)

Subsystem: Phenylalanine, tyrosine and tryptophan biosynthesis